A KEGG organism pathway
Organism: Rhizobium sp. SL42 (Prokaryotes > Bacteria > Alphaproteobacteria > Rhizobium)
The steps and any description are KEGG's general ones. This genome's genes are matched to them by orthology.
Only part of this genome's gene assignments is listed here.

[Reactions]
  CDP-diacylglycerol => Phosphatidylcholine. CDP-diacylglycerol + Choline <=> CMP + Phosphatidylcholine (R05794, EC 2.7.8.24). Catalysed by phosphatidylcholine synthase: pcs (IM739_12405).

Name of this pathway: Glycerophospholipid metabolism - Rhizobium sp. SL42
KEGG pathway rhiu00564
Class: Metabolism > Lipid metabolism
